One subsystem of P2_G9 (Mvgnu/glyclact), a genome-scale metabolic model of an organism or community that the file does not name: 22 reactions and 26 genes.
The model file names no subsystems; reactions are grouped by the subsystem or pathway that their identifiers have in BiGG, VMH, KEGG or MetaCyc, so a group may be only a fragment of its pathway.

reaction | equation | compartment | EC | gene rule | PMID
Acireductone dioxygenase | 1,2-Dihydroxy-5-(methylthio)pent-1-en-3-one + O2 -> 4-Methylthio-2-oxobutanoate + Formate + H+ | cytosol | 1.13.11.54 | - | -
Methionine transaminase | 4-Methylthio-2-oxobutanoate + L-Glutamate <-> 2-Oxoglutarate + H+ + L-Methionine | cytosol | 2.6.1.5, 2.6.1.57 | KEHDBFFF_04174 | -
Methionine adenosyltransferase | ATP + H2O + L-Methionine -> S-Adenosyl-L-methionine + Phosphate + Diphosphate | cytosol | 2.5.1.6 | KEHDBFFF_01048 or KEHDBFFF_01739 | -
Cytosine 5 methyltransferase | S-Adenosyl-L-methionine + Cytosine <-> 5-Methylcytosine + S-Adenosyl-L-homocysteine + H+ | cytosol | 2.1.1.37 | - | -
S-adenosylhomocysteine nucleosidase | S-Adenosyl-L-homocysteine + H2O -> Adenine + S-Ribosyl-L-homocysteine | cytosol | 3.2.2.9 | KEHDBFFF_04584 or KEHDBFFF_04585 | -
S-ribosylhomocysteine cleavage enzyme | S-Ribosyl-L-homocysteine -> 4,5-dihydroxy-2,3-pentanedione + L-Homocysteine | cytosol | 4.4.1.21 | KEHDBFFF_04275 | -
4,5-dihydroxy-2,3-pentanedione cyclization (spontaneous) | 4,5-dihydroxy-2,3-pentanedione -> (2R,4S)-2-methyl-2,4-dihydroxydihydrofuran-3-one | cytosol | - | none (spontaneous) | -
(2R,4S)-2-methyl-2,3,3,4-tetrahydroxytetrahydrofuran synthesis (spontaneous) | H2O + (2R,4S)-2-methyl-2,4-dihydroxydihydrofuran-3-one -> (2R,4S)-2-methyl-2,3,3,4-tetrahydroxytetrahydrofuran | cytosol | - | none (spontaneous) | -
Cystathionine beta synthase | L-Homocysteine + L-Serine -> L-Cystathionine + H2O | cytosol | 4.2.1.22 | KEHDBFFF_02706 | -
Cystathionine g lyase | L-Cystathionine + H2O -> 2-Oxobutanoate + L-Cysteine + Ammonium | cytosol | 4.4.1.1 | KEHDBFFF_02705 | -
O-succinylhomoserine lyase (L-cysteine) | L-Cysteine + O-Succinyl-L-homoserine -> L-Cystathionine + H+ + Succinate | cytosol | 2.5.1.48 | KEHDBFFF_04442 | -
Cystathionine b-lyase | L-Cystathionine + H2O -> L-Homocysteine + Ammonium + Pyruvate | cytosol | 4.4.1.8 | KEHDBFFF_02434 or KEHDBFFF_03243 | -
Homocysteine S-methyltransferase | S-Adenosyl-L-methionine + L-Homocysteine -> S-Adenosyl-L-homocysteine + H+ + L-Methionine | cytosol | 2.1.1.10 | KEHDBFFF_01792 or KEHDBFFF_03532 | -
MS_1 | L-Homocysteine + 5 Methyltetrahydropteroyltri L glutamate C25H36N8O12 <-> Tetrahydropteroyltri L glutamate C24H34N8O12 + L-Methionine | cytosol | - | - | -
Homocysteine Methyltransferase | L-Homocysteine + S-Methyl-L-methionine -> H+ + 2 L-Methionine | cytosol | 2.1.1.10 | KEHDBFFF_03532 | -
Methionine synthase | 5-Methyltetrahydrofolate + L-Homocysteine -> H+ + L-Methionine + 5,6,7,8-Tetrahydrofolate | cytosol | 2.1.1.13 | KEHDBFFF_00970 or KEHDBFFF_03344 or KEHDBFFF_04135 or KEHDBFFF_04541 | -
5 methyltetrahydropteroyltriglutamate homocysteine S methyltransferase | L-Homocysteine + 5 Methyltetrahydropteroyltri L glutamate C25H36N8O12 -> Tetrahydropteroyltri L glutamate C24H34N8O12 + L-Methionine | cytosol | 2.1.1.14 | KEHDBFFF_03344 | -
Homoserine O trans acetylase | Acetyl-CoA + L-Homoserine -> O Acetyl L homoserine + CoA | cytosol | 2.3.1.31 | KEHDBFFF_01685 | -
O acetylhomoserine  thiol  lyase | O Acetyl L homoserine + Hydrogen sulfide -> Acetate + H+ + L-Homocysteine | cytosol | 2.5.1.49 | - | -
Homoserine O-succinyltransferase | L-Homoserine + Succinyl-CoA -> CoA + O-Succinyl-L-homoserine | cytosol | 2.3.1.46 | KEHDBFFF_04128 | -
L-methionine-S-oxide reductase | L-Methionine Sulfoxide + Reduced thioredoxin -> H2O + L-Methionine + Oxidized thioredoxin | cytosol | 1.8.4.13, 1.8.4.14 | KEHDBFFF_00197 or KEHDBFFF_04494 or (KEHDBFFF_01400 and KEHDBFFF_03961) or (KEHDBFFF_01400 and KEHDBFFF_04494) or (KEHDBFFF_03691 and KEHDBFFF_03961) or (KEHDBFFF_03691 and KEHDBFFF_04494) | -
L-methionine-R-sulfoxide reductase | L-methionine-R-sulfoxide + Reduced thioredoxin -> H2O + L-Methionine + Oxidized thioredoxin | cytosol | 1.8.4.14 | KEHDBFFF_00197 or KEHDBFFF_03961 or KEHDBFFF_04494 or (KEHDBFFF_00867 and KEHDBFFF_03961) or (KEHDBFFF_00867 and KEHDBFFF_04494) or (KEHDBFFF_01138 and KEHDBFFF_03961) or (KEHDBFFF_01138 and KEHDBFFF_04494) | -

Genes: KEHDBFFF_04584, KEHDBFFF_04585, KEHDBFFF_04174, KEHDBFFF_02705, KEHDBFFF_02434, KEHDBFFF_03243, KEHDBFFF_02706, KEHDBFFF_01792, KEHDBFFF_03532, KEHDBFFF_01685, KEHDBFFF_04128, KEHDBFFF_01048, KEHDBFFF_01739, KEHDBFFF_00970, KEHDBFFF_03344, KEHDBFFF_04135, KEHDBFFF_04541, KEHDBFFF_00197, KEHDBFFF_04494, KEHDBFFF_01400, KEHDBFFF_03961, KEHDBFFF_03691, KEHDBFFF_00867, KEHDBFFF_01138, KEHDBFFF_04275, KEHDBFFF_04442

Subsystem: Methionine Metabolism